Glycolysis / Gluconeogenesis in Thermus scotoductus (strain ATCC 700910 / SA-01)
Subsystem of Path2Models BMID000000140551, a genome-scale metabolic model of Thermus scotoductus (strain ATCC 700910 / SA-01). It holds 38 reactions and 69 genes.
The model assigns no subsystems; reactions are grouped by the KEGG pathway of their KEGG reaction, so a group may be only a fragment of its pathway. Arrows are two-way because the pipeline did not curate directions.

1. D-fructose-1,6-bisphosphate D-glyceraldehyde-3-phosphate-lyase (glycerone-phosphate-forming) (MNXR2184_i), EC 4.1.2.13
   D-fructofuranose 1,6-bisphosphate(4-) <=> D-glyceraldehyde 3-phosphate + glycerone phosphate  (intracellular)
   Genes: TSC_c11920 or TSC_c19960 or MetaCyc_GCD4_1993_MONOMER

2. D-glyceraldehyde-3-phosphate:NAD+ oxidoreductase (phosphorylating) (MNXR2549_i), EC 1.2.1.12, 1.2.1.13, 1.2.1.59
   H(+) + NADH(2-) + 3-phosphonato-D-glyceroyl phosphate(4-) <=> D-glyceraldehyde 3-phosphate + NAD(+) + phosphate  (intracellular)
   Genes: TSC_c13620 or MetaCyc_GCD4_1359_MONOMER

3. D-glyceraldehyde-3-phosphate aldose-ketose-isomerase (MNXR5115_i), EC 5.3.1.1
   glycerone phosphate <=> D-glyceraldehyde 3-phosphate  (intracellular)
   Genes: TSC_c13600 or MetaCyc_GCD4_1357_MONOMER

4. D-glyceraldehyde-3-phosphate:ferredoxin oxidoreductase (MNXR8399_i), EC 1.2.7.5, 1.2.7.6
   2 H(+) + 3-phospho-D-glycerate + 2 reduced ferredoxin <=> 2 oxidized ferredoxin + H2O + D-glyceraldehyde 3-phosphate  (intracellular)
   Genes: TSC_c00500 or TSC_c12760

5. D-glyceraldehyde-3-phosphate:NADP+ oxidoreductase (phosphorylating) (MNXR2550_i), EC 1.2.1.13, 1.2.1.59
   H(+) + 3-phosphonato-D-glyceroyl phosphate(4-) + NADPH <=> NADP(+) + D-glyceraldehyde 3-phosphate + phosphate  (intracellular)
   Genes: TSC_c13620

6. D-glyceraldehyde 3-phosphate:NADP+ oxidoreductase (MNXR6972_i), EC 1.2.1.9
   H2O + NADP(+) + D-glyceraldehyde 3-phosphate <=> 2 H(+) + 3-phospho-D-glycerate + NADPH  (intracellular)
   Genes: TSC_c00500 or TSC_c12760

7. 2-Phospho-D-glycerate 2,3-phosphomutase (MNXR4195_i), EC 5.4.2.1, 5.4.2.4
   3-phospho-D-glycerate <=> 2-phospho-D-glycerate  (intracellular)
   Genes: TSC_c01510 or TSC_c11670 or TSC_c20110 or TSC_c24550 or MetaCyc_GCD4_151_MONOMER or MetaCyc_GCD4_679_MONOMER or MetaCyc_GCD4_1193_MONOMER or MetaCyc_GCD4_2452_MONOMER or MetaCyc_GCD4_2008_MONOMER

8. 2-phospho-D-glycerate hydro-lyase (phosphoenolpyruvate-forming) (MNXR1898_i), EC 4.2.1.11
   H2O + phosphoenolpyruvate <=> 2-phospho-D-glycerate  (intracellular)
   Genes: TSC_c00030 or MetaCyc_GCD4_3_MONOMER

9. ATP:3-phospho-D-glycerate 1-phosphotransferase (MNXR4189_i), EC 2.7.2.3
   3-phosphonato-D-glyceroyl phosphate(4-) + ADP <=> 3-phospho-D-glycerate + ATP  (intracellular)
   Genes: TSC_c13610 or MetaCyc_GCD4_1358_MONOMER

10. pyruvate:ferredoxin 2-oxidoreductase (CoA-acetylating) (MNXR56605_i), EC 1.2.7.-, 1.2.7.1
   H(+) + CO(2) + reduced ferredoxin + acetyl-CoA(4-) <=> CoA + oxidized ferredoxin + pyruvate  (intracellular)
   Genes: TSC_c01200 or TSC_c01210 or TSC_c02350 or TSC_c02360 or TSC_c02700 or TSC_c13480 or TSC_c13490 or TSC_c13110 or MetaCyc_GCD4_1308_MONOMER

11. pyruvate:thiamin diphosphate acetaldehydetransferase (decarboxylating) (MNXR59103_i), EC 1.2.4.1, 2.2.1.6, 4.1.1.1
   H(+) + H(+) + pyruvate + Thiamine diphosphate <=> CO(2) + 2-Hydroxyethyl-ThPP  (intracellular)
   Genes: TSC_c01200 or TSC_c13480 or TSC_c13490 or TSC_c08390 or TSC_c08400 or TSC_c01210 or TSC_c02350 or TSC_c02360 or TSC_c02700 or MetaCyc_GCD4_120_MONOMER or MetaCyc_GCD4_1345_MONOMER or MetaCyc_GCD4_1346_MONOMER

12. R03270 (MNXR59470_i), EC 1.2.4.1
   H(+) + [Dihydrolipoyllysine-residue acetyltransferase] S-acetyldihydrolipoyllysine + Thiamine diphosphate <=> 2-Hydroxyethyl-ThPP + Enzyme N6-(lipoyl)lysine  (intracellular)
   Genes: TSC_c01200 or TSC_c13480 or TSC_c13490 or TSC_c01210 or TSC_c02350 or TSC_c02360 or TSC_c02700

13. enzyme N6-(dihydrolipoyl)lysine:NAD+ oxidoreductase (MNXR60456_i), EC 1.8.1.4
   H(+) + NADH(2-) + Enzyme N6-(lipoyl)lysine <=> dihydrolipoylprotein + NAD(+)  (intracellular)
   Genes: TSC_c02350 or TSC_c02700 or TSC_c00740 or TSC_c00750 or TSC_c02680 or TSC_c02690 or TSC_c02390 or TSC_c02400 or TSC_c01200 or TSC_c01210 or TSC_c02360 or TSC_c13480 or TSC_c13490

14. acetyl-CoA:enzyme N6-(dihydrolipoyl)lysine S-acetyltransferase (MNXR15075_i), EC 2.3.1.12
   dihydrolipoylprotein + acetyl-CoA(4-) <=> CoA + [Dihydrolipoyllysine-residue acetyltransferase] S-acetyldihydrolipoyllysine  (intracellular)
   Genes: TSC_c01210 or TSC_c02360 or TSC_c01200 or TSC_c02350 or TSC_c02700 or TSC_c13480 or TSC_c13490

15. ethanol:NAD+ oxidoreductase (MNXR648_i), EC 1.1.1.1, 1.1.1.6, 1.1.1.71, 1.1.1.78
   H(+) + NADH(2-) + acetaldehyde <=> ethanol + NAD(+)  (intracellular)

16. Acetaldehyde:NAD+ oxidoreductase (MNXR657_i), EC 1.17.1.4, 1.2.1.18, 1.2.1.19, 1.2.1.21, 1.2.1.22, 1.2.1.24, 1.2.1.28, 1.2.1.3, 1.2.1.31, 1.2.1.32, 1.2.1.36, 1.2.1.39, 1.2.1.41, 1.2.1.46, 1.2.1.47, 1.2.1.48, 1.2.1.5, 1.2.1.69, 1.2.1.8, 1.5.1.12
   H2O + acetaldehyde + NAD(+) <=> 2 H(+) + NADH(2-) + acetate  (intracellular)

17. Acetate:CoA ligase (AMP-forming) (MNXR453_i), EC 6.2.1.1
   diphosphate(3-) + AMP + acetyl-CoA(4-) <=> CoA + acetate + ATP  (intracellular)
   Genes: TSC_c07430 or TSC_c07440 or TSC_c07450 or TSC_c08660 or MetaCyc_GCD4_743_MONOMER or MetaCyc_GCD4_742_MONOMER or MetaCyc_GCD4_744_MONOMER or MetaCyc_GCD4_865_MONOMER

18. Acetate:CoA ligase (ADP-forming) (MNXR9724_i), EC 6.2.1.13
   CoA + acetate + ATP <=> acetyl-CoA(4-) + ADP + phosphate  (intracellular)
   Genes: TSC_c07430 or TSC_c07440 or TSC_c07450 or TSC_c08660 or MetaCyc_GCD4_88_MONOMER

19. (S)-Lactate:NAD+ oxidoreductase (MNXR3215_i), EC 1.1.1.27
   H(+) + NADH(2-) + pyruvate <=> (S)-lactate + NAD(+)  (intracellular)

20. ATP:oxaloacetate carboxy-lyase (transphosphorylating;phosphoenolpyruvate-forming) (MNXR4383_i), EC 4.1.1.49
   CO(2) + ADP + phosphoenolpyruvate <=> ATP + oxaloacetate  (intracellular)
   Genes: TSC_c00900 or TSC_c13950 or MetaCyc_GCD4_90_MONOMER

21. GTP:oxaloacetate carboxy-lyase (adding GTP;phosphoenolpyruvate-forming) (MNXR55831_i), EC 4.1.1.32
   H(+) + oxaloacetate + GTP <=> CO(2) + GDP(2-) + phosphoenolpyruvate  (intracellular)
   Genes: TSC_c00900 or TSC_c13950

22. ITP:oxaloacetate carboxy-lyase (adding ITP; phosphoenolpyruvate-forming) (MNXR57656_i), EC 4.1.1.32, 4.1.1.49
   H(+) + CO(2) + phosphoenolpyruvate + IDP <=> ITP(3-) + oxaloacetate  (intracellular)
   Genes: TSC_c00900 or TSC_c13950

23. ATP:pyruvate 2-O-phosphotransferase (MNXR4545_i), EC 2.7.1.40
   pyruvate + ATP <=> H(+) + ADP + phosphoenolpyruvate  (intracellular)
   Genes: TSC_c00040 or TSC_c00100 or TSC_c21600 or MetaCyc_GCD4_4_MONOMER

24. ATP:D-fructose-6-phosphate 1-phosphotransferase (MNXR39694_i), EC 2.7.1.11
   H(+) + D-fructofuranose 1,6-bisphosphate(4-) + ADP <=> ATP + beta-D-fructofuranose 6-phosphate(2-)  (intracellular)
   Genes: TSC_c24940 or TSC_c11920 or TSC_c18750 or MetaCyc_GCD4_2491_MONOMER

25. D-Fructose-1,6-bisphosphate 1-phosphohydrolase (MNXR39683_i), EC 3.1.3.11
   H2O + D-fructofuranose 1,6-bisphosphate(4-) <=> beta-D-fructofuranose 6-phosphate(2-) + phosphate  (intracellular)
   Genes: TSC_c11920 or TSC_c18750 or TSC_c24940 or MetaCyc_GCD4_1872_MONOMER

26. alpha-D-Glucose 6-phosphate ketol-isomerase (MNXR35757_i), EC 5.3.1.9
   beta-D-fructofuranose 6-phosphate(2-) <=> alpha-D-glucose 6-phosphate(2-)  (intracellular)
   Genes: TSC_c00890 or MetaCyc_GCD4_89_MONOMER

27. alpha-D-Glucose 1-phosphate 1,6-phosphomutase (MNXR34277_i), EC 5.4.2.10, 5.4.2.2, 5.4.2.5, 5.4.2.6, 5.4.2.8
   alpha-D-glucose 6-phosphate(2-) <=> alpha-D-glucose 1-phosphate(2-)  (intracellular)
   Genes: TSC_c01410 or MetaCyc_GCD4_557_MONOMER or MetaCyc_GCD4_141_MONOMER

28. alpha-D-Glucose 6-phosphate ketol-isomerase (MNXR6501_i), EC 5.1.3.15, 5.3.1.9
   alpha-D-glucose 6-phosphate(2-) <=> beta-D-glucose 6-phosphate(2-)  (intracellular)
   Genes: TSC_c00890

29. D-glucose-6-phosphate aldose-ketose-isomerase (MNXR31472_i), EC 5.3.1.9
   beta-D-fructofuranose 6-phosphate(2-) <=> beta-D-glucose 6-phosphate(2-)  (intracellular)
   Genes: TSC_c00890 or MetaCyc_GCD4_89_MONOMER

30. ATP:beta-D-glucose 6-phosphotransferase (MNXR5673_i), EC 2.7.1.1, 2.7.1.2
   H(+) + beta-D-glucose 6-phosphate(2-) + ADP <=> beta-D-glucose + ATP  (intracellular)
   Genes: TSC_c23930 or MetaCyc_GCD4_2390_MONOMER

31. Polyphosphate:D-glucose 6-phosphotransferase (MNXR14975_i), EC 2.7.1.63
   beta-D-glucose + an oligophosphate <=> an oligophosphate + beta-D-glucose 6-phosphate(2-)  (intracellular)
   Genes: TSC_c23930

32. Polyphosphate:D-glucose 6-phosphotransferase (MNXR14977_i), EC 2.7.1.63
   an oligophosphate + alpha-D-glucose <=> an oligophosphate + alpha-D-glucose 6-phosphate(2-)  (intracellular)
   Genes: TSC_c23930

33. ATP:alpha-D-glucose 6-phosphotransferase (MNXR14890_i), EC 2.7.1.1, 2.7.1.2
   H(+) + alpha-D-glucose 6-phosphate(2-) + ADP <=> ATP + alpha-D-glucose  (intracellular)
   Genes: TSC_c23930

34. alpha-D-Glucose 6-phosphate phosphohydrolase (MNXR14892_i), EC 3.1.3.9
   H2O + alpha-D-glucose 6-phosphate(2-) <=> phosphate + alpha-D-glucose  (intracellular)
   Genes: TSC_c23930

35. ADP:D-glucose 6-phosphotransferase (MNXR18584_i), EC 2.7.1.147
   H(+) + AMP + alpha-D-glucose 6-phosphate(2-) <=> ADP + alpha-D-glucose  (intracellular)
   Genes: TSC_c23930

36. D-glucose 1-epimerase (MNXR6549_i), EC 5.1.3.3
   beta-D-glucose <=> alpha-D-glucose  (intracellular)

37. ADP:D-glucose 6-phosphotransferase (MNXR18585_i), EC 2.7.1.147
   H(+) + AMP + beta-D-glucose 6-phosphate(2-) <=> beta-D-glucose + ADP  (intracellular)
   Genes: TSC_c23930

38. ADP:D-fructose-6-phosphate 1-phosphotransferase (MNXR39702_i), EC 2.7.1.146
   H(+) + AMP + D-fructofuranose 1,6-bisphosphate(4-) <=> ADP + beta-D-fructofuranose 6-phosphate(2-)  (intracellular)
   Genes: TSC_c11920 or TSC_c18750 or TSC_c24940

Genes: TSC_c11920, TSC_c19960, MetaCyc_GCD4_1993_MONOMER, TSC_c01200, TSC_c13480, TSC_c13490, TSC_c08390, TSC_c08400, TSC_c01210, TSC_c02350, TSC_c02360, TSC_c02700, MetaCyc_GCD4_120_MONOMER, MetaCyc_GCD4_1345_MONOMER, MetaCyc_GCD4_1346_MONOMER, TSC_c00040, TSC_c00100, TSC_c21600, MetaCyc_GCD4_4_MONOMER, TSC_c00030, MetaCyc_GCD4_3_MONOMER, TSC_c01510, TSC_c11670, TSC_c20110, TSC_c24550, MetaCyc_GCD4_151_MONOMER, MetaCyc_GCD4_679_MONOMER, MetaCyc_GCD4_1193_MONOMER, MetaCyc_GCD4_2452_MONOMER, MetaCyc_GCD4_2008_MONOMER, TSC_c13620, MetaCyc_GCD4_1359_MONOMER, TSC_c13600, MetaCyc_GCD4_1357_MONOMER, TSC_c24940, TSC_c18750, MetaCyc_GCD4_2491_MONOMER, MetaCyc_GCD4_1872_MONOMER, TSC_c00890, MetaCyc_GCD4_89_MONOMER, TSC_c01410, MetaCyc_GCD4_557_MONOMER, MetaCyc_GCD4_141_MONOMER, TSC_c23930, MetaCyc_GCD4_2390_MONOMER, TSC_c00740, TSC_c00750, TSC_c02680, TSC_c02690, TSC_c02390, TSC_c02400, TSC_c13610, MetaCyc_GCD4_1358_MONOMER, TSC_c00900, TSC_c13950, MetaCyc_GCD4_90_MONOMER, TSC_c00500, TSC_c12760, TSC_c07430, TSC_c07440, TSC_c07450, TSC_c08660, MetaCyc_GCD4_743_MONOMER, MetaCyc_GCD4_742_MONOMER, MetaCyc_GCD4_744_MONOMER, MetaCyc_GCD4_865_MONOMER, TSC_c13110, MetaCyc_GCD4_1308_MONOMER, MetaCyc_GCD4_88_MONOMER